One subsystem of AGORA2 Desulfovibrio desulfuricans subsp desulfuricans str ATCC 27774, a genome-scale metabolic model of Desulfovibrio desulfuricans subsp desulfuricans str ATCC 27774, version 2.01: 11 reactions and 20 genes.

reaction | equation | compartment | EC | gene rule | PMID
Formate Dehydrogenase | Formate + NAD+ => CO2 + NADH | cytosol | 1.2.1.2 | (DDES_RS04340 or DDES_RS02905 or DDES_RS04345 or DDES_RS02910) or DDES_RS04335 or DDES_RS04355 | -
Phosphoglycolate Phosphatase | 2-phosphonatoglycolate(3-) + H2O => glycolate + phosphate | cytosol | 3.1.3.18 | WP_012624711.1 or DDES_RS05985 or DDES_RS05695 or WP_012624768.1 | -
Glycolate oxidase | glycolate + O2 => glyoxylate + Hydrogen peroxide | cytosol | 1.1.3.15 | WP_012624514.1 or (DDES_RS10515 and unknown gene) | -
Glyoxylate Oxidase | glyoxylate + H2O + NAD+ => 2 H+ + NADH + oxalate(2-) | cytosol | - | WP_012625311.1 or DDES_RS08860 or WP_012625601.1 | -
Glyoxylate:NADP+ oxidoreductase (CoA-oxalylating) | CoA + glyoxylate + NADP+ <=> NADPH + oxalyl-CoA | cytosol | - | WP_041723856.1 | -
Glycolate dehydrogenase (NAD) | glyoxylate + H+ + NADH => glycolate + NAD+ | cytosol | 1.1.1.26 | (DDES_RS08190 and DDES_RS08190) or DDES_RS08190 or WP_012624488.1 | -
Glycolate oxidase | glycolate + Ubiquinone-8 => glyoxylate + Ubiquinol-8 | cytosol | 1.1.3.15 | DDES_RS04670 and unknown gene and DDES_RS10515 | -
Glycolate Dehydrogenase (NADP) | glyoxylate + H+ + NADPH => glycolate + NADP+ | cytosol | 1.1.1.79 | DDES_RS08190 and DDES_RS08190 | -
Glycolate oxidase | glycolate + Menaquinone 8 => glyoxylate + Menaquinol 8 | cytosol | 1.1.3.15 | DDES_RS10515 and DDES_RS04670 and unknown gene | -
Glycolate oxidase | 2-Demethylmenaquinone 8 + glycolate => 2-Demethylmenaquinol 8 + glyoxylate | cytosol | 1.1.3.15 | DDES_RS10515 and unknown gene and DDES_RS04670 | -
L(+)-tartrate dehydratase | L-tartrate => H2O + Oxaloacetate | cytosol | 4.2.1.32 | DDES_RS08015 | -

Subsystem: Glyoxylate and dicarboxylate metabolism